Allomuricauda_algicola (AuReMe/HoloInteract), a genome-scale metabolic model of Flagellimonas algicola: subsystems with one or two reactions (part 1 of 4)

L-malate degradation II
1. malate dehydrogenase (decarboxylating) (NAD+)
   (S)-malate + NAD+ => NADH + pyruvate + CO2  (cytosol)
   Genes: FGG15_RS09115

chitin degradation to ethanol
1. malate dehydrogenase (decarboxylating) (NAD+)
   (S)-malate + NAD+ => NADH + pyruvate + CO2  (cytosol)
   Genes: FGG15_RS09115
2. acetate--CoA ligase
   CoA + acetate + ATP <=> acetyl-CoA + diphosphate + AMP  (cytosol)
   Genes: FGG15_RS01455

L-carnitine degradation III
1. aldehyde dehydrogenase (NADP(+))
   L-malic semialdehyde + NADP+ + H2O => (S)-malate + NADPH + 2 H+  (cytosol)
   Genes: FGG15_RS16880
2. malate dehydrogenase (decarboxylating) (NAD+)
   (S)-malate + NAD+ => NADH + pyruvate + CO2  (cytosol)
   Genes: FGG15_RS09115

2-nitrobenzoate degradation I
1. 3-hydroxyanthranilate 3,4-dioxygenase
   3-hydroxyanthranilate + dioxygen => 2-amino-3-carboxymuconate-6-semialdehyde  (cytosol)
   Genes: FGG15_RS13915

L-tryptophan degradation XII (Geobacillus)
1. 3-hydroxyanthranilate 3,4-dioxygenase
   3-hydroxyanthranilate + dioxygen => 2-amino-3-carboxymuconate-6-semialdehyde  (cytosol)
   Genes: FGG15_RS13915

oleate biosynthesis II (animals and fungi)
1. acyl-CoA desaturase
   stearoyl-CoA + 2 a ferrocytochrome b5 + dioxygen + 2 H+ => oleoyl-CoA + 2 a ferricytochrome b5 + 2 H2O  (cytosol)
   Genes: FGG15_RS16690

photosynthesis light reactions
1. ferredoxin--NADP reductase
   NADP+ + H+ + 2 a reduced ferredoxin [iron-sulfur] cluster <=> 2 an oxidized ferredoxin [iron-sulfur] cluster + NADPH  (extracellular)
   Genes: FGG15_RS12660

NADPH to cytochrome c oxidase via plastocyanin
1. ferredoxin--NADP reductase
   NADP+ + H+ + 2 a reduced ferredoxin [iron-sulfur] cluster <=> 2 an oxidized ferredoxin [iron-sulfur] cluster + NADPH  (extracellular)
   Genes: FGG15_RS12660
2. cytochrome-c oxidase
   4 a reduced plastocyanin [cytosol] + dioxygen [extracellular] + 8 H+ [extracellular] => 4 H+ [cytosol] + 4 an oxidized plastocyanin [cytosol] + 2 H2O [extracellular]
   Genes: (FGG15_RS09050) or (FGG15_RS09055) or (FGG15_RS09560) or (FGG15_RS00915) or (FGG15_RS09155)

2-oxoisovalerate decarboxylation to isobutanoyl-CoA
1. dihydrolipoyl dehydrogenase
   an [apo BCAA dehydrogenase E2 protein] N6-dihydrolipoyl-L-lysine + NAD+ <=> a [BCAA dehydrogenase E2 protein] N6-lipoyl-L-lysine + NADH + H+  (cytosol)
   Genes: (FGG15_RS03990) or (FGG15_RS00295)
2. alpha-ketoacid dehydrogenase subunit alpha/beta
   3-methyl-2-oxobutanoate + a [BCAA dehydrogenase E2 protein] N6-lipoyl-L-lysine + H+ <=> an [apo BCAA dehydrogenase E2 protein] N6-S-[2-methylpropanoyl]dihydrolipoyl-L-lysine + CO2  (cytosol)
   Genes: FGG15_RS03705

phosphopantothenate biosynthesis III (archaebacteria)
1. 3-methyl-2-oxobutanoate hydroxymethyltransferase
   5,10-methylene-tetrahydromethanopterin + 3-methyl-2-oxobutanoate + H2O => 2-dehydropantoate + tetrahydromethanopterin  (cytosol)
   Genes: FGG15_RS04245
2. 2-dehydropantoate 2-reductase
   2-dehydropantoate + NADPH + H+ => NADP+ + (R)-pantoate  (cytosol)
   Genes: FGG15_RS03125

3-methylbutanol biosynthesis (engineered)
1. 2-isopropylmalate synthase
   acetyl-CoA + 3-methyl-2-oxobutanoate + H2O => (2S)-2-isopropylmalate + CoA + H+  (cytosol)
   Genes: (FGG15_RS04265) or (FGG15_RS03815)
2. 2-Oxo-4-methyl-3-carboxypentanoate decarboxylation
   H+ + (2S)-2-isopropyl-3-oxosuccinate => 4-methyl-2-oxopentanoate + CO2  (cytosol)

alkylnitronates degradation
1. nitronate monooxygenase
   aci-nitroethane + dioxygen + FMNH2 => acetaldehyde + nitrite + H2O + FMN + 2 H+  (cytosol)
   Genes: (FGG15_RS13420) or (FGG15_RS14030) or (FGG15_RS00185)
2. nitrite reductase [NAD(P)H]
   nitrite + 3 NAD(P)H + 5 H+ => ammonium + 3 NAD(P)+ + 2 H2O  (cytosol)
   Genes: (FGG15_RS09735) or (FGG15_RS09730)

streptorubin B biosynthesis
1. beta-ketoacyl-ACP synthase III
   acetyl-CoA + a malonyl-[acp] + H+ => an acetoacetyl-[acp] + CoA + CO2  (cytosol)
   Genes: (FGG15_RS08760) or (FGG15_RS01235) or (FGG15_RS13590) or (FGG15_RS18705)

CDP-archaeol biosynthesis
1. geranylgeranylglycerol-phosphate geranylgeranyltransferase
   3-(O-geranylgeranyl)-sn-glycerol 1-phosphate + geranylgeranyl diphosphate => 2,3-bis-O-(geranylgeranyl)-sn-glycerol 1-phosphate + diphosphate  (cytosol)
   Genes: FGG15_RS15080

fluoroacetate and fluorothreonine biosynthesis
1. SAM-dependent chlorinase/fluorinase
   S-adenosyl-L-methionine + fluoride => 5'-deoxy-5'-fluoroadenosine + L-methionine  (cytosol)
   Genes: FGG15_RS01420
2. 5'-deoxy-5'-fluoroadenosine phosphorylase
   5'-deoxy-5'-fluoroadenosine + phosphate <=> adenine + 5-fluoro-5-deoxy-D-ribose 1-phosphate  (cytosol)
   Genes: FGG15_RS15245

NAD biosynthesis III (from nicotinamide)
1. nicotinamide-nucleotide adenylyltransferase
   H+ + β-nicotinamide D-ribonucleotide + ATP => NAD+ + diphosphate  (cytosol)
   Genes: FGG15_RS11795

NAD salvage pathway IV (from nicotinamide riboside)
1. nicotinamide-nucleotide adenylyltransferase
   H+ + β-nicotinamide D-ribonucleotide + ATP => NAD+ + diphosphate  (cytosol)
   Genes: FGG15_RS11795

quinate degradation I
1. type II 3-dehydroquinate dehydratase
   3-dehydroquinate <=> H2O + 3-dehydroshikimate  (cytosol)
   Genes: FGG15_RS00285

quinate degradation II
1. type II 3-dehydroquinate dehydratase
   3-dehydroquinate <=> H2O + 3-dehydroshikimate  (cytosol)
   Genes: FGG15_RS00285

gallate biosynthesis
1. type II 3-dehydroquinate dehydratase
   3-dehydroquinate <=> H2O + 3-dehydroshikimate  (cytosol)
   Genes: FGG15_RS00285

3-dehydroquinate biosynthesis I
1. bifunctional 3-deoxy-7-phosphoheptulonate synthase/chorismate mutase type II
   phosphoenolpyruvate + D-erythrose 4-phosphate + H2O <=> 3-deoxy-D-arabino-heptulosonate 7-phosphate + phosphate  (cytosol)
   Genes: FGG15_RS17100
2. 3-dehydroquinate synthase
   3-deoxy-D-arabino-heptulosonate 7-phosphate => 3-dehydroquinate + phosphate  (cytosol)
   Genes: (FGG15_RS02245) or (FGG15_RS03080)

tRNA processing
1. ribonuclease P
   a tRNA precursor with a 5' extension and a short 3' extension + H2O => a tRNA precursor with a short 3' extension + a tRNA fragment  (cytosol)
   Genes: FGG15_RS13100
2. ribonuclease P
   a tRNA precursor with a 5' extension + H2O => an uncharged tRNA + a tRNA fragment  (cytosol)
   Genes: FGG15_RS13100

acyl carrier protein metabolism
1. acyl carrier protein phosphodiesterase
   all holo-acyl carrier proteins + H2O => 4'-phosphopantetheine + all apo-acyl carrier proteins + H+  (cytosol)
   Genes: FGG15_RS03635
2. holo-[acyl-carrier-protein] synthase
   all apo-acyl carrier proteins + CoA => adenosine 3',5'-bisphosphate + all holo-acyl carrier proteins + H+  (cytosol)
   Genes: (FGG15_RS11490) or (FGG15_RS14585)

plasmalogen degradation
1. lysoplasmalogenase
   a 1-(1-alkenyl)-sn-glycero-3-phosphocholine + H2O => sn-glycero-3-phosphocholine + a fatty aldehyde  (cytosol)
   Genes: FGG15_RS13760
2. lysoplasmalogenase
   H2O + a 1-O-(alk-1-enyl)-sn-glycero-3-phosphoethanolamine => sn-glycero-3-phosphoethanolamine + a fatty aldehyde  (cytosol)
   Genes: FGG15_RS13760

L-asparagine degradation III (mammalian)
1. N(4)-(beta-N-acetylglucosaminyl)-L-asparaginase
   N4-(β-N-acetyl-D-glucosaminyl)-L-asparagine + H2O => H+ + N-acetyl-β-glucosaminylamine + L-aspartate  (cytosol)
   Genes: FGG15_RS09245
2. asparaginase
   L-asparagine + H2O => L-aspartate + ammonium  (cytosol)
   Genes: FGG15_RS09415

D-galactosamine and N-acetyl-D-galactosamine degradation
1. N-acetylglucosamine-6-phosphate deacetylase
   H2O + N-acetyl-D-galactosamine 6-phosphate => D-galactosamine 6-phosphate + acetate  (cytosol)
   Genes: FGG15_RS18185

N-acetyl-D-galactosamine degradation
1. N-acetylglucosamine-6-phosphate deacetylase
   H2O + N-acetyl-D-galactosamine 6-phosphate => D-galactosamine 6-phosphate + acetate  (cytosol)
   Genes: FGG15_RS18185

plastoquinol-9 biosynthesis I
1. 4-hydroxyphenylpyruvate dioxygenase
   3-(4-hydroxyphenyl)pyruvate + dioxygen => CO2 + homogentisate  (cytosol)
   Genes: FGG15_RS09270

vitamin E biosynthesis (tocopherols)
1. 4-hydroxyphenylpyruvate dioxygenase
   3-(4-hydroxyphenyl)pyruvate + dioxygen => CO2 + homogentisate  (cytosol)
   Genes: FGG15_RS09270

trans-4-hydroxy-L-proline degradation II
1. 4-hydroxyproline epimerase
   trans-4-hydroxy-L-proline <=> (4R)-4-hydroxy-D-proline  (cytosol)
   Genes: FGG15_RS01700

D-glucarate degradation II
1. dihydrodipicolinate synthase family protein
   H+ + 5-dehydro-4-deoxy-D-glucarate => CO2 + H2O + 2,5-dioxopentanoate  (cytosol)
   Genes: (FGG15_RS18025) or (FGG15_RS01695)

D-galacturonate degradation II
1. dihydrodipicolinate synthase family protein
   H+ + 5-dehydro-4-deoxy-D-glucarate => CO2 + H2O + 2,5-dioxopentanoate  (cytosol)
   Genes: (FGG15_RS18025) or (FGG15_RS01695)

D-glucuronate degradation II
1. dihydrodipicolinate synthase family protein
   H+ + 5-dehydro-4-deoxy-D-glucarate => CO2 + H2O + 2,5-dioxopentanoate  (cytosol)
   Genes: (FGG15_RS18025) or (FGG15_RS01695)

D-galactarate degradation II
1. dihydrodipicolinate synthase family protein
   H+ + 5-dehydro-4-deoxy-D-glucarate => CO2 + H2O + 2,5-dioxopentanoate  (cytosol)
   Genes: (FGG15_RS18025) or (FGG15_RS01695)

dermatan sulfate degradation I (bacterial)
1. chondroitinase-B domain-containing protein
   dermatan sulfate containing 4-O-sulfo-N-acetyl-D-galactosamine and L-iduronate 2-O-sulfate => 4-deoxy-β-D-gluc-4-enuronosyl-(1,3)-N-acetyl-D-galactosamine 4-sulfate  (cytosol)
   Genes: FGG15_RS00690

trans-4-hydroxy-L-proline degradation I
1. bifunctional 4-hydroxy-2-oxoglutarate aldolase/2-dehydro-3-deoxy-phosphogluconate aldolase
   (4R)-4-hydroxy-2-oxoglutarate <=> glyoxylate + pyruvate  (cytosol)
   Genes: (FGG15_RS07190) or (FGG15_RS08905)

gamma-glutamyl cycle
1. 5-oxoprolinase subunit PxpB
   ATP + 5-oxo-L-proline + 2 H2O => H+ + L-glutamate + phosphate + ADP  (cytosol)
   Genes: (FGG15_RS03885) or (FGG15_RS03880)
2. gamma-glutamyltransferase
   glutathione + a proteinogenic amino acid => an α-(γ-L-glutamyl)-L-amino acid + L-cysteinylglycine  (cytosol)
   Genes: (FGG15_RS04140) or (FGG15_RS03640)

CMP-legionaminate biosynthesis I
1. glutamine--fructose-6-phosphate transaminase (isomerizing)
   β-D-fructofuranose 6-phosphate + L-glutamine <=> D-glucosamine 6-phosphate + L-glutamate  (cytosol)
   Genes: FGG15_RS14365
2. phosphoglucosamine mutase
   D-glucosamine 6-phosphate <=> α-D-glucosamine 1-phosphate  (cytosol)
   Genes: FGG15_RS03630

superpathway of glycolysis and the Entner-Doudoroff pathway
1. glucose-6-phosphate dehydrogenase
   D-glucopyranose 6-phosphate + NADP+ => 6-phospho D-glucono-1,5-lactone + NADPH + H+  (cytosol)
   Genes: FGG15_RS04970
2. 6-phosphogluconolactonase
   6-phospho D-glucono-1,5-lactone + H2O => H+ + D-gluconate 6-phosphate  (cytosol)
   Genes: FGG15_RS04965

molybdenum cofactor biosynthesis
1. ABC-type molybdate transporter
   ATP [cytosol] + molybdate [extracellular] + H2O [cytosol] => ADP [cytosol] + phosphate [cytosol] + molybdate [cytosol] + H+ [cytosol]
   Genes: (FGG15_RS04165) or (FGG15_RS04175)
2. molybdopterin molybdotransferase MoeA
   molybdopterin adenine dinucleotide + molybdate + H+ => MoO2-molybdopterin cofactor + AMP + H2O  (cytosol)
   Genes: FGG15_RS02615

PWY-8328
1. acetate--CoA ligase
   CoA + acetate + ATP <=> acetyl-CoA + diphosphate + AMP  (cytosol)
   Genes: FGG15_RS01455

cis-genanyl-CoA degradation
1. acetate--CoA ligase
   CoA + acetate + ATP <=> acetyl-CoA + diphosphate + AMP  (cytosol)
   Genes: FGG15_RS01455

acetate conversion to acetyl-CoA
1. acetate--CoA ligase
   CoA + acetate + ATP <=> acetyl-CoA + diphosphate + AMP  (cytosol)
   Genes: FGG15_RS01455

ethanol degradation III
1. acetate--CoA ligase
   CoA + acetate + ATP <=> acetyl-CoA + diphosphate + AMP  (cytosol)
   Genes: FGG15_RS01455

ethanol degradation IV
1. acetate--CoA ligase
   CoA + acetate + ATP <=> acetyl-CoA + diphosphate + AMP  (cytosol)
   Genes: FGG15_RS01455
2. catalase
   ethanol + hydrogen peroxide => 2 H2O + acetaldehyde  (cytosol)
   Genes: FGG15_RS14195

ethanol degradation II
1. acetate--CoA ligase
   CoA + acetate + ATP <=> acetyl-CoA + diphosphate + AMP  (cytosol)
   Genes: FGG15_RS01455

pyruvate fermentation to (R)-acetoin I
1. acetolactate synthase small subunit
   H+ + 2 pyruvate => (S)-2-acetolactate + CO2  (cytosol)
   Genes: (FGG15_RS03865) or (FGG15_RS03855)
2. RXN-6081
   (S)-2-acetolactate + an oxidized electron carrier + H+ => diacetyl + CO2 + a reduced two electron carrier  (cytosol)

pyruvate fermentation to (R)-acetoin II
1. acetolactate synthase small subunit
   H+ + 2 pyruvate => (S)-2-acetolactate + CO2  (cytosol)
   Genes: (FGG15_RS03865) or (FGG15_RS03855)

pyruvate fermentation to (S)-acetoin
1. acetolactate synthase small subunit
   H+ + 2 pyruvate => (S)-2-acetolactate + CO2  (cytosol)
   Genes: (FGG15_RS03865) or (FGG15_RS03855)
2. RXN-6081
   (S)-2-acetolactate + an oxidized electron carrier + H+ => diacetyl + CO2 + a reduced two electron carrier  (cytosol)

L-lysine fermentation to acetate and butanoate
1. acetyl-CoA C-acyltransferase
   2 acetyl-CoA <=> acetoacetyl-CoA + CoA  (cytosol)
   Genes: (FGG15_RS05220) or (FGG15_RS00655)
2. 3-keto-5-aminohexanoate cleavage protein
   (S)-5-amino-3-oxohexanoate + acetyl-CoA <=> (S)-3-aminobutanoyl-CoA + acetoacetate  (cytosol)
   Genes: FGG15_RS03910

pyruvate fermentation to butanoate
1. acetyl-CoA C-acyltransferase
   2 acetyl-CoA <=> acetoacetyl-CoA + CoA  (cytosol)
   Genes: (FGG15_RS05220) or (FGG15_RS00655)

pyruvate fermentation to butanol I
1. acetyl-CoA C-acyltransferase
   2 acetyl-CoA <=> acetoacetyl-CoA + CoA  (cytosol)
   Genes: (FGG15_RS05220) or (FGG15_RS00655)

acetyl-CoA fermentation to butanoate
1. acetyl-CoA C-acyltransferase
   2 acetyl-CoA <=> acetoacetyl-CoA + CoA  (cytosol)
   Genes: (FGG15_RS05220) or (FGG15_RS00655)

pyruvate fermentation to butanol II (engineered)
1. acetyl-CoA C-acyltransferase
   2 acetyl-CoA <=> acetoacetyl-CoA + CoA  (cytosol)
   Genes: (FGG15_RS05220) or (FGG15_RS00655)

ketogenesis
1. hydroxymethylglutaryl-CoA lyase
   (S)-3-hydroxy-3-methylglutaryl-CoA => acetoacetate + acetyl-CoA  (cytosol)
   Genes: FGG15_RS06645
2. acetyl-CoA C-acyltransferase
   2 acetyl-CoA <=> acetoacetyl-CoA + CoA  (cytosol)
   Genes: (FGG15_RS05220) or (FGG15_RS00655)

ethylmalonyl-CoA pathway
1. acetyl-CoA C-acyltransferase
   2 acetyl-CoA <=> acetoacetyl-CoA + CoA  (cytosol)
   Genes: (FGG15_RS05220) or (FGG15_RS00655)
2. methylmalonyl-CoA epimerase
   (2S)-ethylmalonyl-CoA => (2R)-ethylmalonyl-CoA  (cytosol)
   Genes: FGG15_RS13165

(R)- and (S)-3-hydroxybutanoate biosynthesis (engineered)
1. acetyl-CoA C-acyltransferase
   2 acetyl-CoA <=> acetoacetyl-CoA + CoA  (cytosol)
   Genes: (FGG15_RS05220) or (FGG15_RS00655)

2-deoxy-D-ribose degradation II
1. acetyl-CoA C-acyltransferase
   2 acetyl-CoA <=> acetoacetyl-CoA + CoA  (cytosol)
   Genes: (FGG15_RS05220) or (FGG15_RS00655)
2. glycerate kinase
   D-glycerate + ATP => H+ + 2-phospho-D-glycerate + ADP  (cytosol)
   Genes: FGG15_RS11150

pyruvate fermentation to hexanol (engineered)
1. acetyl-CoA C-acyltransferase
   2 acetyl-CoA <=> acetoacetyl-CoA + CoA  (cytosol)
   Genes: (FGG15_RS05220) or (FGG15_RS00655)
2. acetyl-CoA C-acyltransferase
   butanoyl-CoA + acetyl-CoA <=> 3-oxohexanoyl-CoA + CoA  (cytosol)
   Genes: (FGG15_RS05220) or (FGG15_RS00655)

pyruvate fermentation to acetone
1. acetyl-CoA C-acyltransferase
   2 acetyl-CoA <=> acetoacetyl-CoA + CoA  (cytosol)
   Genes: (FGG15_RS05220) or (FGG15_RS00655)

isopropanol biosynthesis (engineered)
1. acetyl-CoA C-acyltransferase
   2 acetyl-CoA <=> acetoacetyl-CoA + CoA  (cytosol)
   Genes: (FGG15_RS05220) or (FGG15_RS00655)

polyhydroxybutanoate biosynthesis
1. acetyl-CoA C-acyltransferase
   2 acetyl-CoA <=> acetoacetyl-CoA + CoA  (cytosol)
   Genes: (FGG15_RS05220) or (FGG15_RS00655)

2-methylpropene degradation
1. acetyl-CoA C-acyltransferase
   2 acetyl-CoA <=> acetoacetyl-CoA + CoA  (cytosol)
   Genes: (FGG15_RS05220) or (FGG15_RS00655)

ketolysis
1. acetyl-CoA C-acyltransferase
   2 acetyl-CoA <=> acetoacetyl-CoA + CoA  (cytosol)
   Genes: (FGG15_RS05220) or (FGG15_RS00655)

crotonate fermentation (to acetate and cyclohexane carboxylate)
1. acetyl-CoA C-acyltransferase
   2 acetyl-CoA <=> acetoacetyl-CoA + CoA  (cytosol)
   Genes: (FGG15_RS05220) or (FGG15_RS00655)

L-glutamate degradation V (via hydroxyglutarate)
1. acetyl-CoA C-acyltransferase
   2 acetyl-CoA <=> acetoacetyl-CoA + CoA  (cytosol)
   Genes: (FGG15_RS05220) or (FGG15_RS00655)

acetoacetate degradation (to acetyl CoA)
1. acetyl-CoA C-acyltransferase
   2 acetyl-CoA <=> acetoacetyl-CoA + CoA  (cytosol)
   Genes: (FGG15_RS05220) or (FGG15_RS00655)

methyl tert-butyl ether degradation
1. acetyl-CoA C-acyltransferase
   2 acetyl-CoA <=> acetoacetyl-CoA + CoA  (cytosol)
   Genes: (FGG15_RS05220) or (FGG15_RS00655)

glutaryl-CoA degradation
1. acetyl-CoA C-acyltransferase
   2 acetyl-CoA <=> acetoacetyl-CoA + CoA  (cytosol)
   Genes: (FGG15_RS05220) or (FGG15_RS00655)

fatty acid biosynthesis initiation (type I)
1. acetyl-CoA carboxylase biotin carboxyl carrier protein
   ATP + acetyl-CoA + hydrogencarbonate => ADP + phosphate + malonyl-CoA + H+  (cytosol)
   Genes: (FGG15_RS13585) or (FGG15_RS05895) or (FGG15_RS05890) or (FGG15_RS16750) or (FGG15_RS18525) or (FGG15_RS13580)

PWY66-429
1. acetyl-CoA carboxylase biotin carboxyl carrier protein
   ATP + acetyl-CoA + hydrogencarbonate => ADP + phosphate + malonyl-CoA + H+  (cytosol)
   Genes: (FGG15_RS13585) or (FGG15_RS05895) or (FGG15_RS05890) or (FGG15_RS16750) or (FGG15_RS18525) or (FGG15_RS13580)
2. ACP S-malonyltransferase
   malonyl-CoA + a soluble [acyl-carrier protein] => CoA + a malonyl-[acp]  (cytosol)
   Genes: (FGG15_RS02930) or (FGG15_RS08925)

jadomycin biosynthesis
1. acetyl-CoA carboxylase biotin carboxyl carrier protein
   ATP + acetyl-CoA + hydrogencarbonate => ADP + phosphate + malonyl-CoA + H+  (cytosol)
   Genes: (FGG15_RS13585) or (FGG15_RS05895) or (FGG15_RS05890) or (FGG15_RS16750) or (FGG15_RS18525) or (FGG15_RS13580)

L-cysteine biosynthesis I
1. serine O-acetyltransferase
   L-serine + acetyl-CoA => O-acetyl-L-serine + CoA  (cytosol)
   Genes: FGG15_RS02435
2. cysteine synthase CysM
   O-acetyl-L-serine + hydrogen sulfide => L-cysteine + acetate + H+  (cytosol)
   Genes: FGG15_RS02430

fatty acid beta-oxidation I
1. acetyl-CoA C-acyltransferase
   a 2,3,4-saturated 3-oxoacyl-CoA + CoA => a 2,3,4-saturated fatty acyl CoA + acetyl-CoA  (cytosol)
   Genes: (FGG15_RS05220) or (FGG15_RS00655)
2. acyl-CoA dehydrogenase
   a 2,3,4-saturated fatty acyl CoA + an oxidized electron-transfer flavoprotein + H+ => a (2E)-2-enoyl-CoA + a reduced electron-transfer flavoprotein  (cytosol)
   Genes: (FGG15_RS19745) or (FGG15_RS02160)

L-methionine degradation I (to L-homocysteine)
1. adenosylhomocysteinase
   S-adenosyl-L-homocysteine + H2O => L-homocysteine + adenosine  (cytosol)
   Genes: FGG15_RS14580
2. methionine adenosyltransferase
   ATP + L-methionine + H2O => S-adenosyl-L-methionine + phosphate + diphosphate  (cytosol)
   Genes: FGG15_RS17285

adenine and adenosine salvage I
1. purine-nucleoside phosphorylase
   adenosine + phosphate <=> adenine + α-D-ribose-1-phosphate  (cytosol)
   Genes: FGG15_RS15245
2. adenine phosphoribosyltransferase
   adenine + 5-phospho-α-D-ribose 1-diphosphate => AMP + diphosphate  (cytosol)
   Genes: FGG15_RS07000

adenine and adenosine salvage III
1. purine-nucleoside phosphorylase
   adenosine + phosphate <=> adenine + α-D-ribose-1-phosphate  (cytosol)
   Genes: FGG15_RS15245
2. purine-nucleoside phosphorylase
   inosine + phosphate <=> hypoxanthine + α-D-ribose-1-phosphate  (cytosol)
   Genes: FGG15_RS15245

adenine and adenosine salvage V
1. purine-nucleoside phosphorylase
   adenosine + phosphate <=> adenine + α-D-ribose-1-phosphate  (cytosol)
   Genes: FGG15_RS15245

glyphosate degradation III
1. adenine phosphoribosyltransferase
   adenine + 5-phospho-α-D-ribose 1-diphosphate => AMP + diphosphate  (cytosol)
   Genes: FGG15_RS07000
2. inorganic diphosphatase
   H2O + diphosphate => H+ + 2 phosphate  (cytosol)
   Genes: (FGG15_RS17310) or (FGG15_RS17305)

(aminomethyl)phosphonate degradation
1. adenine phosphoribosyltransferase
   adenine + 5-phospho-α-D-ribose 1-diphosphate => AMP + diphosphate  (cytosol)
   Genes: FGG15_RS07000
2. inorganic diphosphatase
   H2O + diphosphate => H+ + 2 phosphate  (cytosol)
   Genes: (FGG15_RS17310) or (FGG15_RS17305)

adenine salvage
1. adenine phosphoribosyltransferase
   adenine + 5-phospho-α-D-ribose 1-diphosphate => AMP + diphosphate  (cytosol)
   Genes: FGG15_RS07000

adenine and adenosine salvage II
1. adenine phosphoribosyltransferase
   adenine + 5-phospho-α-D-ribose 1-diphosphate => AMP + diphosphate  (cytosol)
   Genes: FGG15_RS07000

sulfate activation for sulfonation
1. sulfate adenylyltransferase subunit CysD
   ATP + H+ + sulfate <=> adenosine 5'-phosphosulfate + diphosphate  (cytosol)
   Genes: FGG15_RS01340
2. adenylyl-sulfate kinase
   adenosine 5'-phosphosulfate + ATP => H+ + 3'-phosphoadenylyl-sulfate + ADP  (cytosol)
   Genes: FGG15_RS01345

PWY1ZNC-1
1. sulfate adenylyltransferase subunit CysD
   ATP + H+ + sulfate <=> adenosine 5'-phosphosulfate + diphosphate  (cytosol)
   Genes: FGG15_RS01340
2. adenylyl-sulfate kinase
   adenosine 5'-phosphosulfate + ATP => H+ + 3'-phosphoadenylyl-sulfate + ADP  (cytosol)
   Genes: FGG15_RS01345

menaquinol-8 biosynthesis
1. bifunctional demethylmenaquinone methyltransferase/2-methoxy-6-polyprenyl-1,4-benzoquinol methylase UbiE
   S-adenosyl-L-methionine + demethylmenaquinol-8 => menaquinol-8 + H+ + S-adenosyl-L-homocysteine  (cytosol)
   Genes: FGG15_RS16725

adenosine deoxyribonucleotides de novo biosynthesis
1. ADP reductase
   ADP + a reduced thioredoxin => dADP + an oxidized thioredoxin + H2O  (cytosol)
   Genes: (FGG15_RS11885) or (FGG15_RS11880)
2. nucleoside-diphosphate kinase
   ATP + dADP => dATP + ADP  (cytosol)
   Genes: FGG15_RS06010

L-arginine degradation III (arginine decarboxylase/agmatinase pathway)
1. agmatinase
   H2O + agmatine => urea + putrescine  (cytosol)
   Genes: FGG15_RS02170

putrescine biosynthesis I
1. agmatinase
   H2O + agmatine => urea + putrescine  (cytosol)
   Genes: FGG15_RS02170

L-threonine degradation II
1. glycine C-acetyltransferase
   glycine + acetyl-CoA <=> L-2-amino-3-oxobutanoate + CoA  (cytosol)
   Genes: FGG15_RS13655

L-alanine degradation IV
1. alanine dehydrogenase
   L-alanine + H2O + NAD+ <=> pyruvate + ammonium + NADH + H+  (cytosol)
   Genes: FGG15_RS02280

PWY-8072
1. alanine racemase
   L-alanine <=> D-alanine  (cytosol)
   Genes: FGG15_RS13465

L-alanine degradation I
1. alanine racemase
   L-alanine <=> D-alanine  (cytosol)
   Genes: FGG15_RS13465

ansatrienin biosynthesis
1. alanine racemase
   L-alanine <=> D-alanine  (cytosol)
   Genes: FGG15_RS13465

mitochondrial NADPH production (yeast)
1. aldehyde dehydrogenase (NADP(+))
   an aldehyde + NADP+ + H2O => a carboxylate + NADPH + 2 H+  (cytosol)
   Genes: FGG15_RS16880
2. NAD kinase
   NAD+ + ATP => ADP + H+ + NADP+  (cytosol)
   Genes: FGG15_RS17555

trehalose degradation VI (periplasmic)
1. alpha,alpha-trehalase
   α,α-trehalose + H2O => β-D-glucopyranose + α-D-glucopyranose  (cytosol)
   Genes: (FGG15_RS02645) or (FGG15_RS15895)
2. aldose 1-epimerase
   α-D-glucopyranose <=> β-D-glucopyranose  (cytosol)
   Genes: FGG15_RS08165

1,2-dichloroethane degradation
1. aldehyde dehydrogenase (NADP(+))
   chloroacetaldehyde + H2O + NAD+ <=> 2 H+ + 2-chloroacetate + NADH  (cytosol)
   Genes: FGG15_RS16880

melibiose degradation
1. alpha-galactosidase
   melibiose + H2O => Galactose + D-glucopyranose  (cytosol)
   Genes: FGG15_RS02925

acridone alkaloid biosynthesis
1. aminodeoxychorismate/anthranilate synthase component II
   chorismate + L-glutamine => H+ + anthranilate + L-glutamate + pyruvate  (cytosol)
   Genes: FGG15_RS19245

4-hydroxy-2(1H)-quinolone biosynthesis
1. aminodeoxychorismate/anthranilate synthase component II
   chorismate + L-glutamine => H+ + anthranilate + L-glutamate + pyruvate  (cytosol)
   Genes: FGG15_RS19245

L-ornithine degradation II (Stickland reaction)
1. arginine deiminase-related protein
   H2O + L-arginine <=> ammonium + L-citrulline  (cytosol)
   Genes: FGG15_RS08360

L-arginine degradation V (arginine deiminase pathway)
1. arginine deiminase-related protein
   H2O + L-arginine <=> ammonium + L-citrulline  (cytosol)
   Genes: FGG15_RS08360

nitric oxide biosynthesis II (mammals)
1. argininosuccinate synthase
   L-aspartate + L-citrulline + ATP => H+ + L-arginino-succinate + diphosphate + AMP  (cytosol)
   Genes: FGG15_RS15155
2. argininosuccinate lyase
   L-arginino-succinate <=> L-arginine + fumarate  (cytosol)
   Genes: FGG15_RS15100

parathion degradation
1. phosphotriesterase
   parathion + H2O => 2 H+ + diethylthiophosphate + 4-nitrophenol  (cytosol)
   Genes: FGG15_RS10365

L-asparagine biosynthesis I
1. asparagine synthetase B
   ATP + L-aspartate + L-glutamine + H2O => AMP + diphosphate + L-asparagine + L-glutamate + H+  (cytosol)
   Genes: (FGG15_RS07715) or (FGG15_RS18535)

superpathway of L-aspartate and L-asparagine biosynthesis
1. asparaginase
   L-asparagine + H2O => L-aspartate + ammonium  (cytosol)
   Genes: FGG15_RS09415

L-asparagine degradation I
1. asparaginase
   L-asparagine + H2O => L-aspartate + ammonium  (cytosol)
   Genes: FGG15_RS09415

norspermidine biosynthesis
1. aspartate-semialdehyde dehydrogenase
   L-aspartate 4-semialdehyde + phosphate + NADP+ <=> L-aspartyl-4-phosphate + NADPH + H+  (cytosol)
   Genes: FGG15_RS13475
2. bifunctional aspartate kinase/homoserine dehydrogenase I
   L-aspartate + ATP => L-aspartyl-4-phosphate + ADP  (cytosol)
   Genes: (FGG15_RS17270) or (FGG15_RS10970) or (FGG15_RS11045) or (FGG15_RS00620)

L-methionine biosynthesis IV
1. aspartate-semialdehyde dehydrogenase
   L-aspartate 4-semialdehyde + phosphate + NADP+ <=> L-aspartyl-4-phosphate + NADPH + H+  (cytosol)
   Genes: FGG15_RS13475
2. bifunctional aspartate kinase/homoserine dehydrogenase I
   L-aspartate + ATP => L-aspartyl-4-phosphate + ADP  (cytosol)
   Genes: (FGG15_RS17270) or (FGG15_RS10970) or (FGG15_RS11045) or (FGG15_RS00620)

cremeomycin biosynthesis
1. aspartate-semialdehyde dehydrogenase
   L-aspartate 4-semialdehyde + phosphate + NADP+ <=> L-aspartyl-4-phosphate + NADPH + H+  (cytosol)
   Genes: FGG15_RS13475
2. bifunctional aspartate kinase/homoserine dehydrogenase I
   L-aspartate + ATP => L-aspartyl-4-phosphate + ADP  (cytosol)
   Genes: (FGG15_RS17270) or (FGG15_RS10970) or (FGG15_RS11045) or (FGG15_RS00620)

platensimycin biosynthesis
1. aspartate-semialdehyde dehydrogenase
   L-aspartate 4-semialdehyde + phosphate + NADP+ <=> L-aspartyl-4-phosphate + NADPH + H+  (cytosol)
   Genes: FGG15_RS13475
2. bifunctional aspartate kinase/homoserine dehydrogenase I
   L-aspartate + ATP => L-aspartyl-4-phosphate + ADP  (cytosol)
   Genes: (FGG15_RS17270) or (FGG15_RS10970) or (FGG15_RS11045) or (FGG15_RS00620)

ectoine biosynthesis
1. aspartate-semialdehyde dehydrogenase
   L-aspartate 4-semialdehyde + phosphate + NADP+ <=> L-aspartyl-4-phosphate + NADPH + H+  (cytosol)
   Genes: FGG15_RS13475
2. bifunctional aspartate kinase/homoserine dehydrogenase I
   L-aspartate + ATP => L-aspartyl-4-phosphate + ADP  (cytosol)
   Genes: (FGG15_RS17270) or (FGG15_RS10970) or (FGG15_RS11045) or (FGG15_RS00620)

3-dehydroquinate biosynthesis II (archaea)
1. aspartate-semialdehyde dehydrogenase
   L-aspartate 4-semialdehyde + phosphate + NADP+ <=> L-aspartyl-4-phosphate + NADPH + H+  (cytosol)
   Genes: FGG15_RS13475
2. bifunctional aspartate kinase/homoserine dehydrogenase I
   L-aspartate + ATP => L-aspartyl-4-phosphate + ADP  (cytosol)
   Genes: (FGG15_RS17270) or (FGG15_RS10970) or (FGG15_RS11045) or (FGG15_RS00620)

spermidine biosynthesis II
1. aspartate-semialdehyde dehydrogenase
   L-aspartate 4-semialdehyde + phosphate + NADP+ <=> L-aspartyl-4-phosphate + NADPH + H+  (cytosol)
   Genes: FGG15_RS13475
2. bifunctional aspartate kinase/homoserine dehydrogenase I
   L-aspartate + ATP => L-aspartyl-4-phosphate + ADP  (cytosol)
   Genes: (FGG15_RS17270) or (FGG15_RS10970) or (FGG15_RS11045) or (FGG15_RS00620)

grixazone biosynthesis
1. aspartate-semialdehyde dehydrogenase
   L-aspartate 4-semialdehyde + phosphate + NADP+ <=> L-aspartyl-4-phosphate + NADPH + H+  (cytosol)
   Genes: FGG15_RS13475
2. bifunctional aspartate kinase/homoserine dehydrogenase I
   L-aspartate + ATP => L-aspartyl-4-phosphate + ADP  (cytosol)
   Genes: (FGG15_RS17270) or (FGG15_RS10970) or (FGG15_RS11045) or (FGG15_RS00620)

beta-alanine biosynthesis III
1. aspartate 1-decarboxylase
   H+ + L-aspartate => β-alanine + CO2  (cytosol)
   Genes: FGG15_RS14345

ATP biosynthesis
1. ATP synthase F1 subunit gamma
   ATP [cytosol] + H2O [cytosol] + 3 H+ [cytosol] <=> ADP [cytosol] + phosphate [cytosol] + 4 H+ [extracellular]
   Genes: (FGG15_RS12590) or (FGG15_RS12585) or (FGG15_RS12595) or (FGG15_RS12580) or (FGG15_RS12575) or (FGG15_RS12570) or (FGG15_RS14380) or (FGG15_RS14375)

trehalose degradation III
1. beta-phosphoglucomutase
   β-D-glucopyranose 1-phosphate <=> β-D-glucose 6-phosphate  (cytosol)
   Genes: FGG15_RS00100

kojibiose degradation
1. beta-phosphoglucomutase
   β-D-glucopyranose 1-phosphate <=> β-D-glucose 6-phosphate  (cytosol)
   Genes: FGG15_RS00100

trehalose degradation IV
1. beta-phosphoglucomutase
   β-D-glucopyranose 1-phosphate <=> β-D-glucose 6-phosphate  (cytosol)
   Genes: FGG15_RS00100

maltose degradation
1. beta-phosphoglucomutase
   β-D-glucopyranose 1-phosphate <=> β-D-glucose 6-phosphate  (cytosol)
   Genes: FGG15_RS00100

L-isoleucine degradation II
1. branched-chain amino acid aminotransferase
   L-isoleucine + 2-oxoglutarate <=> L-glutamate + (3S)-3-methyl-2-oxopentanoate  (cytosol)
   Genes: FGG15_RS06835

anteiso-branched-chain fatty acid biosynthesis
1. branched-chain amino acid aminotransferase
   L-isoleucine + 2-oxoglutarate <=> L-glutamate + (3S)-3-methyl-2-oxopentanoate  (cytosol)
   Genes: FGG15_RS06835

L-isoleucine biosynthesis V
1. branched-chain amino acid aminotransferase
   L-isoleucine + 2-oxoglutarate <=> L-glutamate + (3S)-3-methyl-2-oxopentanoate  (cytosol)
   Genes: FGG15_RS06835
2. acetate--CoA ligase
   ATP + 2-methylbutanoate + CoA => diphosphate + AMP + (2S)-2-methylbutanoyl-CoA  (cytosol)
   Genes: FGG15_RS01455

L-isoleucine degradation I
1. branched-chain amino acid aminotransferase
   L-isoleucine + 2-oxoglutarate <=> L-glutamate + (3S)-3-methyl-2-oxopentanoate  (cytosol)
   Genes: FGG15_RS06835

PWY-8184
1. branched-chain amino acid aminotransferase
   L-isoleucine + 2-oxoglutarate <=> L-glutamate + (3S)-3-methyl-2-oxopentanoate  (cytosol)
   Genes: FGG15_RS06835

L-leucine degradation V (oxidative Stickland reaction)
1. branched-chain amino acid aminotransferase
   L-leucine + 2-oxoglutarate <=> L-glutamate + 4-methyl-2-oxopentanoate  (cytosol)
   Genes: FGG15_RS06835

L-leucine degradation IV (Stickland reaction)
1. branched-chain amino acid aminotransferase
   L-leucine + 2-oxoglutarate <=> L-glutamate + 4-methyl-2-oxopentanoate  (cytosol)
   Genes: FGG15_RS06835

L-leucine degradation III
1. branched-chain amino acid aminotransferase
   L-leucine + 2-oxoglutarate <=> L-glutamate + 4-methyl-2-oxopentanoate  (cytosol)
   Genes: FGG15_RS06835

odd iso-branched-chain fatty acid biosynthesis
1. branched-chain amino acid aminotransferase
   L-leucine + 2-oxoglutarate <=> L-glutamate + 4-methyl-2-oxopentanoate  (cytosol)
   Genes: FGG15_RS06835

L-leucine degradation I
1. branched-chain amino acid aminotransferase
   L-leucine + 2-oxoglutarate <=> L-glutamate + 4-methyl-2-oxopentanoate  (cytosol)
   Genes: FGG15_RS06835
2. hydroxymethylglutaryl-CoA lyase
   (S)-3-hydroxy-3-methylglutaryl-CoA => acetoacetate + acetyl-CoA  (cytosol)
   Genes: FGG15_RS06645

L-valine degradation III (oxidative Stickland reaction)
1. branched-chain amino acid aminotransferase
   L-valine + 2-oxoglutarate <=> L-glutamate + 3-methyl-2-oxobutanoate  (cytosol)
   Genes: FGG15_RS06835

L-valine degradation I
1. branched-chain amino acid aminotransferase
   L-valine + 2-oxoglutarate <=> L-glutamate + 3-methyl-2-oxobutanoate  (cytosol)
   Genes: FGG15_RS06835

L-valine degradation II
1. branched-chain amino acid aminotransferase
   L-valine + 2-oxoglutarate <=> L-glutamate + 3-methyl-2-oxobutanoate  (cytosol)
   Genes: FGG15_RS06835

L-alanine biosynthesis I
1. branched-chain amino acid aminotransferase
   L-valine + 2-oxoglutarate <=> L-glutamate + 3-methyl-2-oxobutanoate  (cytosol)
   Genes: FGG15_RS06835

even iso-branched-chain fatty acid biosynthesis
1. branched-chain amino acid aminotransferase
   L-valine + 2-oxoglutarate <=> L-glutamate + 3-methyl-2-oxobutanoate  (cytosol)
   Genes: FGG15_RS06835

methanol oxidation to formaldehyde IV
1. catalase/peroxidase HPI
   2 hydrogen peroxide => dioxygen + 2 H2O  (cytosol)
   Genes: FGG15_RS14195

superoxide radicals degradation
1. catalase/peroxidase HPI
   2 hydrogen peroxide => dioxygen + 2 H2O  (cytosol)
   Genes: FGG15_RS14195
2. superoxide dismutase
   2 superoxide + 2 H+ => hydrogen peroxide + dioxygen  (cytosol)
   Genes: FGG15_RS13665

CDP-diacylglycerol biosynthesis III
1. phosphatidate cytidylyltransferase
   CTP + a phosphatidate + H+ => a CDP-diacylglycerol + diphosphate  (cytosol)
   Genes: FGG15_RS19385
2. NAD(P)H-dependent glycerol-3-phosphate dehydrogenase
   glycerone phosphate + NAD(P)H + H+ => sn-glycerol 3-phosphate + NAD(P)+  (cytosol)
   Genes: FGG15_RS13960

CDP-diacylglycerol biosynthesis II
1. phosphatidate cytidylyltransferase
   CTP + a phosphatidate + H+ => a CDP-diacylglycerol + diphosphate  (cytosol)
   Genes: FGG15_RS19385
2. NAD(P)H-dependent glycerol-3-phosphate dehydrogenase
   glycerone phosphate + NAD(P)H + H+ => sn-glycerol 3-phosphate + NAD(P)+  (cytosol)
   Genes: FGG15_RS13960

type I lipoteichoic acid biosynthesis (S. aureus)
1. phosphatidate cytidylyltransferase
   CTP + a phosphatidate + H+ => a CDP-diacylglycerol + diphosphate  (cytosol)
   Genes: FGG15_RS19385

CMP phosphorylation
1. (d)CMP kinase
   ATP + CMP <=> ADP + CDP  (cytosol)
   Genes: FGG15_RS00365
2. nucleoside-diphosphate kinase
   ATP + CDP => ADP + CTP  (cytosol)
   Genes: FGG15_RS06010

sphingosine and sphingosine-1-phosphate metabolism
1. ceramidase
   a sphingosine ceramide + H2O => sphingosine + a fatty acid  (cytosol)
   Genes: FGG15_RS13780

ceramide and sphingolipid recycling and degradation (yeast)
1. ceramidase
   a very-long-chain (2'R)-2'-hydroxy-phytoceramide + H2O => a phytosphingosine + a very-long-chain (2R)-2-hydroxy fatty acid  (cytosol)
   Genes: FGG15_RS13780
2. ceramidase
   a dihydroceramide + H2O <=> sphinganine + a carboxylate  (cytosol)
   Genes: FGG15_RS13780